KBase model GCF_000828675.1: Tryptophan metabolism
Organism: Thermotoga profunda AZM34c06
3 reactions.
The model file names no subsystems; reactions are grouped by the subsystem or pathway that their identifiers have in BiGG, VMH, KEGG or MetaCyc, so a group may be only a fragment of its pathway.

- H2O + Quinolinate → 2-Amino-3-carboxymuconate semialdehyde in the cytosol. rxn02989, no gene assigned. KEGG R04293.
- H+ + 2-Amino-3-carboxymuconate semialdehyde → O2 + 3-Hydroxyanthranilate in the cytosol. 3-Hydroxyanthranilate:oxygen 3,4-oxidoreductase (decyclizing) (EC 1.13.11.6), no gene assigned. KEGG R02665.
- H2O + Dihydrobiopterin + 3-Hydroxyanthranilate → O2 + Anthranilate + Tetrahydrobiopterin in the cytosol. Anthranilate,tetrahydrobiopterin:oxygen oxidoreductase (3-hydroxylating) (EC 1.14.16.3), no gene assigned. KEGG R01816.